# Terpenoid backbone biosynthesis - Mycobacteroides abscessus subsp. massiliense GO 06
KEGG pathway mmv00900
Organism: Mycobacteroides abscessus subsp. massiliense GO 06 (Prokaryotes > Bacteria > Actinomycetota > Mycobacteroides)
Derived from the reference map by orthology, which does not show that the pathway is active here.
Class: Metabolism > Metabolism of terpenoids and polyketides

C5 isoprenoid biosynthesis, non-mevalonate pathway (module M00096, complete in this genome)
Step 1: D-Glyceraldehyde 3-phosphate + Pyruvate <=> 1-Deoxy-D-xylulose 5-phosphate. Pyruvate + D-Glyceraldehyde 3-phosphate <=> 1-Deoxy-D-xylulose 5-phosphate + CO2 (R05636, EC 2.2.1.7). Catalysed by 1-deoxy-D-xylulose-5-phosphate synthase: MYCMA_1650.
Step 2: 1-Deoxy-D-xylulose 5-phosphate => 2-C-Methyl-D-erythritol 4-phosphate. 2-C-Methyl-D-erythritol 4-phosphate + NADP+ <=> 1-Deoxy-D-xylulose 5-phosphate + NADPH + H+ (R05688, EC 1.1.1.267). Catalysed by 1-deoxy-D-xylulose-5-phosphate reductoisomerase: MYCMA_1742.
Step 3: 2-C-Methyl-D-erythritol 4-phosphate => 4-(Cytidine 5'-diphospho)-2-C-methyl-D-erythritol. 2-C-Methyl-D-erythritol 4-phosphate + CTP <=> 4-(Cytidine 5'-diphospho)-2-C-methyl-D-erythritol + Diphosphate (R05633, EC 2.7.7.60). Catalysed by 2-C-methyl-D-erythritol 4-phosphate cytidylyltransferase: MYCMA_12655.
Step 4: 4-(Cytidine 5'-diphospho)-2-C-methyl-D-erythritol => 2-Phospho-4-(cytidine 5'-diphospho)-2-C-methyl-D-erythritol. 4-(Cytidine 5'-diphospho)-2-C-methyl-D-erythritol + ATP <=> 2-Phospho-4-(cytidine 5'-diphospho)-2-C-methyl-D-erythritol + ADP (R05634, EC 2.7.1.148). Catalysed by 4-diphosphocytidyl-2-C-methyl-D-erythritol kinase: MYCMA_0603.
Step 5: 2-Phospho-4-(cytidine 5'-diphospho)-2-C-methyl-D-erythritol => 2-C-Methyl-D-erythritol 2,4-cyclodiphosphate. 2-Phospho-4-(cytidine 5'-diphospho)-2-C-methyl-D-erythritol <=> 2-C-Methyl-D-erythritol 2,4-cyclodiphosphate + CMP (R05637, EC 4.6.1.12). Catalysed by 2-C-methyl-D-erythritol 2,4-cyclodiphosphate synthase: MYCMA_0286.
Step 6: 2-C-Methyl-D-erythritol 2,4-cyclodiphosphate => 1-Hydroxy-2-methyl-2-butenyl 4-diphosphate. 2-C-Methyl-D-erythritol 2,4-cyclodiphosphate + 2 Reduced ferredoxin <=> 1-Hydroxy-2-methyl-2-butenyl 4-diphosphate + H2O + 2 Oxidized ferredoxin (R08689, EC 1.17.7.1). Catalysed by (E)-4-hydroxy-3-methylbut-2-enyl-diphosphate synthase: MYCMA_1740. Alternatively: 1-Hydroxy-2-methyl-2-butenyl 4-diphosphate + H2O + Oxidized flavodoxin <=> 2-C-Methyl-D-erythritol 2,4-cyclodiphosphate + Reduced flavodoxin (R10859, EC 1.17.7.3). Catalysed by (E)-4-hydroxy-3-methylbut-2-enyl-diphosphate synthase: MYCMA_1740.
Step 7: 1-Hydroxy-2-methyl-2-butenyl 4-diphosphate => Isopentenyl diphosphate. 1-Hydroxy-2-methyl-2-butenyl 4-diphosphate + 2 Reduced ferredoxin + 2 H+ <=> Isopentenyl diphosphate + 2 Oxidized ferredoxin + H2O (R05884, EC 1.17.7.4). Catalysed by 4-hydroxy-3-methylbut-2-en-1-yl diphosphate reductase: MYCMA_0673.
Step 8: Isopentenyl diphosphate <=> Dimethylallyl diphosphate (R01123, EC 5.3.3.2). Catalysed by isopentenyl-diphosphate Delta-isomerase: MYCMA_06785.

C10-C20 isoprenoid biosynthesis, bacteria (module M00364, complete in this genome)
Step 1: Dimethylallyl diphosphate + Isopentenyl diphosphate => Geranyl diphosphate. Dimethylallyl diphosphate + Isopentenyl diphosphate <=> Diphosphate + Geranyl diphosphate (R01658, EC 2.5.1.1). Catalysed by geranylgeranyl diphosphate synthase, type I: MYCMA_09810.
Step 2: Geranyl diphosphate + Isopentenyl diphosphate => trans,trans-Farnesyl diphosphate. Geranyl diphosphate + Isopentenyl diphosphate <=> Diphosphate + trans,trans-Farnesyl diphosphate (R02003, EC 2.5.1.10). Catalysed by geranylgeranyl diphosphate synthase, type I: MYCMA_09810.
Step 3: trans,trans-Farnesyl diphosphate + Isopentenyl diphosphate => Geranylgeranyl diphosphate. trans,trans-Farnesyl diphosphate + Isopentenyl diphosphate <=> Diphosphate + Geranylgeranyl diphosphate (R02061, EC 2.5.1.29). Catalysed by geranylgeranyl diphosphate synthase, type I: MYCMA_09810.

Further reactions
- Acetyl-CoA <=> Acetoacetyl-CoA. 2 Acetyl-CoA <=> CoA + Acetoacetyl-CoA (R00238, EC 2.3.1.9). Catalysed by acetyl-CoA C-acetyltransferase: MYCMA_0436, MYCMA_04600, MYCMA_05375, MYCMA_0634, MYCMA_0790, MYCMA_12185, MYCMA_2468.
- Geranyl diphosphate + Isopentenyl diphosphate => 2-cis,6-trans-Farnesyl diphosphate. Geranyl diphosphate + Isopentenyl diphosphate <=> 2-cis,6-trans-Farnesyl diphosphate + Diphosphate (R08528, EC 2.5.1.68). Catalysed by short-chain Z-isoprenyl diphosphate synthase: MYCMA_0646.
- 2-cis,6-trans-Farnesyl diphosphate => trans,octacis-Decaprenyl diphosphate. 2-cis,6-trans-Farnesyl diphosphate + 7 Isopentenyl diphosphate <=> trans,octacis-Decaprenyl diphosphate + 7 Diphosphate (R09244, EC 2.5.1.86). Catalysed by trans,polycis-decaprenyl diphosphate synthase: MYCMA_0917.
- 1-Hydroxy-2-methyl-2-butenyl 4-diphosphate => Dimethylallyl diphosphate. Dimethylallyl diphosphate + 2 Oxidized ferredoxin + H2O <=> 1-Hydroxy-2-methyl-2-butenyl 4-diphosphate + 2 Reduced ferredoxin + 2 H+ (R08210, EC 1.17.7.4). Catalysed by 4-hydroxy-3-methylbut-2-en-1-yl diphosphate reductase: MYCMA_0673.

Modules complete in this genome
- C10-C20 isoprenoid biosynthesis, bacteria (M00364)
- C10-C20 isoprenoid biosynthesis, archaea (M00365)
- C5 isoprenoid biosynthesis, non-mevalonate pathway (M00096)
